A KEGG organism pathway
Organism: Basilea psittacipulmonis (Prokaryotes > Bacteria > Betaproteobacteria > Basilea) (part 5 of 5)
The steps and any description are KEGG's general ones. This genome's genes are matched to them by orthology.

## Further reactions
N-Acetyl-D-glucosamine <=> N-Acetyl-alpha-D-glucosamine 1-phosphate. N-Acetyl-D-glucosamine + ATP <=> N-Acetyl-alpha-D-glucosamine 1-phosphate + ADP (R08968, EC 2.7.1.162, 2.7.1.-). Catalysed by N-acetylmuramate 1-kinase: IX83_06495.
Chitobiose <=> N-Acetyl-D-glucosamine. Chitobiose + H2O <=> 2 N-Acetyl-D-glucosamine (R00022, EC 3.2.1.52). Catalysed by beta-N-acetylhexosaminidase: IX83_07345.
Uroporphyrinogen I <=> Coproporphyrinogen I. Uroporphyrinogen I <=> Coproporphyrinogen I + 4 CO2 (R04972, EC 4.1.1.37). Catalysed by uroporphyrinogen decarboxylase: IX83_01645.
L-Proline <=> 1-Pyrroline-2-carboxylate. L-Proline + NAD+ <=> 1-Pyrroline-2-carboxylate + NADH + H+ (R01246, EC 1.5.1.1). Catalysed by 1-piperideine-2-carboxylate/1-pyrroline-2-carboxylate reductase [NAD(P)H]: IX83_00760.
L-Proline <=> 1-Pyrroline-2-carboxylate. L-Proline + NADP+ <=> 1-Pyrroline-2-carboxylate + NADPH + H+ (R01249, EC 1.5.1.1). Catalysed by 1-piperideine-2-carboxylate/1-pyrroline-2-carboxylate reductase [NAD(P)H]: IX83_00760.
Hydroxyproline <=> L-1-Pyrroline-3-hydroxy-5-carboxylate. Hydroxyproline + NAD+ <=> L-1-Pyrroline-3-hydroxy-5-carboxylate + NADH + H+ (R03291, EC 1.5.1.2). Catalysed by pyrroline-5-carboxylate reductase: IX83_03770.
Hydroxyproline <=> L-1-Pyrroline-3-hydroxy-5-carboxylate. Hydroxyproline + NADP+ <=> L-1-Pyrroline-3-hydroxy-5-carboxylate + NADPH + H+ (R03293, EC 1.5.1.2). Catalysed by pyrroline-5-carboxylate reductase: IX83_03770.
alpha-D-Ribose 1-phosphate <=> D-Ribose 5-phosphate (R01057, EC 5.4.2.2). Catalysed by phosphomannomutase / phosphoglucomutase: IX83_03345.
UMP <=> UTP. UTP + H2O <=> UMP + Diphosphate (R00662, EC 3.6.1.-). Catalysed by nucleoside triphosphate pyrophosphatase: IX83_05010.
UMP <=> Uridine. UMP + H2O <=> Uridine + Orthophosphate (R00963, EC 3.1.3.5). Catalysed by 5'/3'-nucleotidase: IX83_05475.
UMP <=> Uracil. UMP + Diphosphate <=> Uracil + 5-Phospho-alpha-D-ribose 1-diphosphate (R00966, EC 2.4.2.9). Catalysed by uracil phosphoribosyltransferase: upp (IX83_02040).
Thiamin diphosphate <=> Thiamin monophosphate. Thiamin diphosphate + H2O <=> Thiamin monophosphate + Orthophosphate (R00615, EC 3.6.1.-). Catalysed by ribosome biogenesis GTPase / thiamine phosphate phosphatase: IX83_07360.
Thiamin diphosphate <=> Thiamin triphosphate. Thiamin diphosphate + ADP <=> Thiamin triphosphate + AMP (R11319, EC 2.7.4.3). Catalysed by adenylate kinase: IX83_02935.
Inositol 1-phosphate <=> myo-Inositol. Inositol 1-phosphate + H2O <=> myo-Inositol + Orthophosphate (R01185, EC 3.1.3.25). Catalysed by myo-inositol-1(or 4)-monophosphatase: IX83_02740, IX83_05610.
2-Polyprenyl-6-methoxyphenol <=> 2-Polyprenyl-6-methoxy-1,4-benzoquinone. 2-Polyprenyl-6-methoxyphenol + Oxygen <=> 2-Polyprenyl-6-methoxy-1,4-benzoquinone + H2O (R08773, EC 1.14.13.-). Catalysed by 2-octaprenyl-6-methoxyphenol hydroxylase: IX83_06905.
2-Polyprenyl-6-methoxy-1,4-benzoquinone <=> 2-Polyprenyl-3-methyl-6-methoxy-1,4-benzoquinone. 2-Polyprenyl-6-methoxy-1,4-benzoquinone + S-Adenosyl-L-methionine <=> 2-Polyprenyl-3-methyl-6-methoxy-1,4-benzoquinone + S-Adenosyl-L-homocysteine (R08774). Catalysed by demethylmenaquinone methyltransferase / 2-methoxy-6-polyprenyl-1,4-benzoquinol methylase: IX83_01295.
2-Polyprenyl-3-methyl-6-methoxy-1,4-benzoquinone <=> 2-Polyprenyl-3-methyl-5-hydroxy-6-methoxy-1,4-benzoquinone. 2-Polyprenyl-3-methyl-6-methoxy-1,4-benzoquinone + Reduced acceptor + Oxygen <=> 2-Polyprenyl-3-methyl-5-hydroxy-6-methoxy-1,4-benzoquinone + Acceptor + H2O (R08775, EC 1.14.13.-). Catalysed by 3-demethoxyubiquinol 3-hydroxylase: IX83_03335.
Links Ubiquinol and Ubiquinone. 2 Ubiquinol + Oxygen + 4 H+ <=> 2 Ubiquinone + 2 H2O + 4 H+ (R11325, EC 7.1.1.7). Catalysed by cytochrome bd ubiquinol oxidase subunit II: IX83_06510.
meso-2,6-Diaminoheptanedioate <=> UDP-N-acetylmuramoyl-L-alanyl-gamma-D-glutamyl-meso-2,6-diaminopimelate. ATP + UDP-N-acetylmuramoyl-L-alanyl-D-glutamate + meso-2,6-Diaminoheptanedioate <=> ADP + Orthophosphate + UDP-N-acetylmuramoyl-L-alanyl-gamma-D-glutamyl-meso-2,6-diaminopimelate (R02788, EC 6.3.2.13). Catalysed by MurE/MurF fusion protein: IX83_02385.
UDP-N-acetylmuramoyl-L-alanyl-gamma-D-glutamyl-meso-2,6-diaminopimelate <=> UDP-N-acetylmuramoyl-L-alanyl-D-glutamyl-6-carboxy-L-lysyl-D-alanyl-D-alanine. ATP + UDP-N-acetylmuramoyl-L-alanyl-gamma-D-glutamyl-meso-2,6-diaminopimelate + D-Alanyl-D-alanine <=> ADP + Orthophosphate + UDP-N-acetylmuramoyl-L-alanyl-D-glutamyl-6-carboxy-L-lysyl-D-alanyl-D-alanine (R04617, EC 6.3.2.10). Catalysed by MurE/MurF fusion protein: IX83_02385.
UDP-N-acetylmuramoyl-L-alanyl-D-glutamyl-6-carboxy-L-lysyl-D-alanyl-D-alanine <=> Undecaprenyl-diphospho-N-acetylmuramoyl-L-alanyl-D-glutamyl-meso-2,6-diaminopimeloyl-D-alanyl-D-alanine. UDP-N-acetylmuramoyl-L-alanyl-D-glutamyl-6-carboxy-L-lysyl-D-alanyl-D-alanine + di-trans,poly-cis-Undecaprenyl phosphate <=> UMP + Undecaprenyl-diphospho-N-acetylmuramoyl-L-alanyl-D-glutamyl-meso-2,6-diaminopimeloyl-D-alanyl-D-alanine (R05630, EC 2.7.8.13). Catalysed by phospho-N-acetylmuramoyl-pentapeptide-transferase: IX83_02390.
Undecaprenyl-diphospho-N-acetylmuramoyl-L-alanyl-D-glutamyl-meso-2,6-diaminopimeloyl-D-alanyl-D-alanine <=> Undecaprenyl-diphospho-N-acetylmuramoyl-(N-acetylglucosamine)-L-alanyl-D-glutamyl-meso-2,6-diaminopimeloyl-D-alanyl-D-alanine. Undecaprenyl-diphospho-N-acetylmuramoyl-L-alanyl-D-glutamyl-meso-2,6-diaminopimeloyl-D-alanyl-D-alanine + UDP-N-acetyl-alpha-D-glucosamine <=> Undecaprenyl-diphospho-N-acetylmuramoyl-(N-acetylglucosamine)-L-alanyl-D-glutamyl-meso-2,6-diaminopimeloyl-D-alanyl-D-alanine + UDP (R05032, EC 2.4.1.227). Catalysed by UDP-N-acetylglucosamine--N-acetylmuramyl-(pentapeptide) pyrophosphoryl-undecaprenol N-acetylglucosamine transferase: IX83_02405.
D-Glucuronolactone <=> D-Glucarate. D-Glucuronolactone + NAD+ + 2 H2O <=> D-Glucarate + NADH + H+ (R02957, EC 1.2.1.3). Catalysed by aldehyde dehydrogenase (NAD+): IX83_03970.
O-Succinyl-L-homoserine <=> 2-Oxobutanoate. O-Succinyl-L-homoserine + H2O <=> 2-Oxobutanoate + Succinate + Ammonia (R00999, EC 2.5.1.48). Catalysed by cystathionine gamma-synthase: IX83_03825.
O-Succinyl-L-homoserine <=> L-Homocysteine. O-Succinyl-L-homoserine + Hydrogen sulfide <=> L-Homocysteine + Succinate (R01288, EC 2.5.1.48). Catalysed by cystathionine gamma-synthase: IX83_03825.
Indole-3-acetaldehyde <=> Indole-3-acetate. Indole-3-acetaldehyde + NAD+ + H2O <=> Indole-3-acetate + NADH + H+ (R02678, EC 1.2.1.3). Catalysed by aldehyde dehydrogenase (NAD+): IX83_03970.
3-Hydroxyanthranilate <=> Cinnavalininate. 2 3-Hydroxyanthranilate + 4 Oxygen <=> Cinnavalininate + 2 Superoxide + 2 Hydrogen peroxide + 2 H+ (R02670, EC 1.11.1.6). Catalysed by catalase: IX83_00110.
Nicotinate D-ribonucleotide <=> Nicotinate. Nicotinate D-ribonucleotide + Diphosphate + ADP + Orthophosphate <=> Nicotinate + 5-Phospho-alpha-D-ribose 1-diphosphate + ATP + H2O + H+ (R01724, EC 6.3.4.21). Catalysed by nicotinate phosphoribosyltransferase: IX83_01430.
Nicotinate D-ribonucleotide <=> Nicotinate D-ribonucleoside. Nicotinate D-ribonucleotide + H2O <=> Nicotinate D-ribonucleoside + Orthophosphate (R03346, EC 3.1.3.5). Catalysed by 5'/3'-nucleotidase: IX83_05475.
NAD+ <=> NADP+. ATP + NAD+ <=> ADP + NADP+ (R00104, EC 2.7.1.23). Catalysed by NAD+ kinase: ppnK (IX83_01745).
NAD+ <=> NADP+. NADPH + NAD+ + H+ <=> NADP+ + NADH + H+ (R13176, EC 7.1.1.1). Catalysed by proton-translocating NAD(P)+ transhydrogenase subunit alpha: pntA (IX83_00155); proton-translocating NAD(P)+ transhydrogenase subunit beta: pntB (IX83_00160).
dGDP <=> dGMP. ATP + dGMP <=> ADP + dGDP (R02090, EC 2.7.4.8). Catalysed by guanylate kinase: IX83_04140.
L-Alanine <=> D-Alanine (R00401, EC 5.1.1.1). Catalysed by alanine racemase: IX83_05210.
Formate <=> CO2. Formate + NAD+ <=> H+ + CO2 + NADH (R00519, EC 1.17.1.9). Catalysed by formate dehydrogenase major subunit: IX83_04730; formate dehydrogenase iron-sulfur subunit: IX83_04725; formate dehydrogenase subunit gamma: IX83_04720.
D-Arginine <=> 5-Guanidino-2-oxopentanoate. D-Arginine + 2-Oxo acid <=> 5-Guanidino-2-oxopentanoate + D-Amino acid (R02924, EC 2.6.1.21). Catalysed by D-alanine transaminase: IX83_00490.
Indole <=> L-Tryptophan. L-Serine + Indole <=> L-Tryptophan + H2O (R00674, EC 4.2.1.20). Catalysed by tryptophan synthase alpha chain: IX83_01450; tryptophan synthase beta chain: IX83_01445.
Pyridoxal phosphate <=> Pyridoxamine phosphate. Pyridoxamine phosphate + H2O + Oxygen <=> Pyridoxal phosphate + Ammonia + Hydrogen peroxide (R00277, EC 1.4.3.5). Catalysed by pyridoxamine 5'-phosphate oxidase: IX83_07625.
O-Phospho-L-serine <=> L-Cysteine. O-Phospho-L-serine + Hydrogen sulfide <=> L-Cysteine + Orthophosphate (R07274, EC 2.5.1.47). Catalysed by cysteine synthase: IX83_03260.
dTTP <=> dTMP. dTTP + H2O <=> dTMP + Diphosphate (R11323, EC 3.6.1.-). Catalysed by nucleoside triphosphate pyrophosphatase: IX83_05010.
Thymidine <=> dTMP. dTMP + H2O <=> Thymidine + Orthophosphate (R01569, EC 3.1.3.5). Catalysed by 5'/3'-nucleotidase: IX83_05475.
7,8-Diaminononanoate <=> 8-Amino-7-(carboxyamino)nonanoate. 7,8-Diaminononanoate + CO2 <=> 8-Amino-7-(carboxyamino)nonanoate (R12933, EC 6.3.3.3). Catalysed by dethiobiotin synthetase: IX83_01375.
Biotin <=> Biotinyl-5'-AMP. ATP + Biotin <=> Diphosphate + Biotinyl-5'-AMP (R01074, EC 6.3.4.15). Catalysed by BirA family transcriptional regulator, biotin operon repressor / biotin---[acetyl-CoA-carboxylase] ligase: IX83_00470.
Biotinyl-5'-AMP <=> Holo-[carboxylase]. Biotinyl-5'-AMP + Apo-[carboxylase] <=> AMP + Holo-[carboxylase] (R05145, EC 6.3.4.15). Catalysed by BirA family transcriptional regulator, biotin operon repressor / biotin---[acetyl-CoA-carboxylase] ligase: IX83_00470.
HCO3- <=> CO2. HCO3- + H+ <=> CO2 + H2O (R10092, EC 4.2.1.1). Catalysed by carbonic anhydrase: IX83_02460.
Tetrahydrobiopterin <=> 7,8-Dihydrobiopterin. Tetrahydrobiopterin + NADP+ <=> 7,8-Dihydrobiopterin + NADPH + H+ (R11765, EC 1.5.1.3). Catalysed by dihydrofolate reductase: IX83_03320.
L-Ornithine <=> L-Proline. L-Ornithine <=> L-Proline + Ammonia (R00671, EC 4.3.1.12). Catalysed by ornithine cyclodeaminase: IX83_00315.
Reduced FMN <=> Prenylated FMNH2. Dimethylallyl phosphate + Reduced FMN <=> Prenylated FMNH2 + Orthophosphate (R11225, EC 2.5.1.129). Catalysed by flavin prenyltransferase: IX83_00895.
5-Oxoproline <=> L-Glutamate. ATP + 5-Oxoproline + 2 H2O <=> ADP + Orthophosphate + L-Glutamate (R00251, EC 3.5.2.9). Catalysed by 5-oxoprolinase (ATP-hydrolysing) subunit A: IX83_01270; 5-oxoprolinase (ATP-hydrolysing) subunit C: IX83_01275.
Propanoate <=> Propanoyl-CoA. ATP + Propanoate + CoA <=> AMP + Diphosphate + Propanoyl-CoA (R00925, EC 6.2.1.1). Catalysed by acetyl-CoA synthetase: IX83_02465.
myo-Inositol 4-phosphate <=> myo-Inositol. myo-Inositol 4-phosphate + H2O <=> myo-Inositol + Orthophosphate (R01186, EC 3.1.3.25). Catalysed by myo-inositol-1(or 4)-monophosphatase: IX83_02740, IX83_05610.
4-Aminobutyraldehyde <=> 4-Aminobutanoate. 4-Aminobutyraldehyde + NADP+ + H2O <=> 4-Aminobutanoate + NADPH + H+ (R01986, EC 1.2.1.3). Catalysed by aldehyde dehydrogenase (NAD+): IX83_03970.
4-Aminobutyraldehyde <=> 4-Aminobutanoate. 4-Aminobutyraldehyde + NAD+ + H2O <=> 4-Aminobutanoate + NADH + H+ (R02549, EC 1.2.1.3). Catalysed by aldehyde dehydrogenase (NAD+): IX83_03970.
L-Glutamate 5-semialdehyde <=> L-Glutamate. L-Glutamate 5-semialdehyde + NAD+ + H2O <=> L-Glutamate + NADH + H+ (R00245, EC 1.2.1.88). Catalysed by RHH-type transcriptional regulator, proline utilization regulon repressor / proline dehydrogenase / delta 1-pyrroline-5-carboxylate dehydrogenase: IX83_02300.
sn-Glycerol 3-phosphate <=> Glycerone phosphate. sn-Glycerol 3-phosphate + NAD+ <=> Glycerone phosphate + NADH + H+ (R00842, EC 1.1.1.94). Catalysed by glycerol-3-phosphate dehydrogenase (NAD(P)+): IX83_07375.
sn-Glycerol 3-phosphate <=> Glycerone phosphate. sn-Glycerol 3-phosphate + NADP+ <=> Glycerone phosphate + NADPH + H+ (R00844, EC 1.1.1.94). Catalysed by glycerol-3-phosphate dehydrogenase (NAD(P)+): IX83_07375.
sn-Glycerol 3-phosphate <=> Glycerol. ATP + Glycerol <=> ADP + sn-Glycerol 3-phosphate (R00847, EC 2.7.1.30). Catalysed by glycerol kinase: glpK (IX83_00150).
sn-Glycerol 3-phosphate <=> Glycerone phosphate. sn-Glycerol 3-phosphate + FAD <=> Glycerone phosphate + FADH2 (R00848, EC 1.1.5.3). Catalysed by glycerol-3-phosphate dehydrogenase: IX83_02080.
sn-Glycerol 3-phosphate <=> 1-Acyl-sn-glycerol 3-phosphate. Acyl phosphate + sn-Glycerol 3-phosphate <=> 1-Acyl-sn-glycerol 3-phosphate + Orthophosphate (R12241, EC 2.3.1.275). Catalysed by acyl phosphate:glycerol-3-phosphate acyltransferase: IX83_05480.
1,2-Diacyl-sn-glycerol <=> Phosphatidate. ATP + 1,2-Diacyl-sn-glycerol <=> ADP + Phosphatidate (R02240, EC 2.7.1.107). Catalysed by diacylglycerol kinase (ATP): IX83_00740.
Pectate <=> D-Galacturonate. Pectate + H2O <=> D-Galacturonate + Pectate (R01982, EC 3.2.1.15). Catalysed by polygalacturonase: IX83_05860.
CDP-diacylglycerol <=> Phosphatidylglycerophosphate. CDP-diacylglycerol + sn-Glycerol 3-phosphate <=> CMP + Phosphatidylglycerophosphate (R01801, EC 2.7.8.5). Catalysed by CDP-diacylglycerol---glycerol-3-phosphate 3-phosphatidyltransferase: IX83_07335.
Phosphatidylglycerophosphate <=> Phosphatidylglycerol. Phosphatidylglycerophosphate + H2O <=> Phosphatidylglycerol + Orthophosphate (R02029, EC 3.1.3.27). Catalysed by phosphatidylglycerophosphatase A: IX83_03475.
D-Glucose 6-phosphate <=> D-Fructose 6-phosphate (R00771, EC 5.3.1.9). Catalysed by glucose-6-phosphate isomerase: IX83_00935.
D-Ornithine <=> 5-Amino-2-oxopentanoic acid. D-Ornithine + 2-Oxo acid <=> 5-Amino-2-oxopentanoic acid + D-Amino acid (R02459, EC 2.6.1.21). Catalysed by D-alanine transaminase: IX83_00490.
Glutathione <=> Cys-Gly. Glutathione + H2O <=> Cys-Gly + L-Glutamate (R00494, EC 3.4.19.13). Catalysed by gamma-glutamyltranspeptidase / glutathione hydrolase: ggt (IX83_00040).
Cys-Gly <=> Glycine + L-Cysteine. Cys-Gly + H2O <=> L-Cysteine + Glycine (R00899, EC 3.4.11.1, 3.4.11.2). Catalysed by leucyl aminopeptidase: IX83_06640; aminopeptidase N: IX83_04560.
Glutathione <=> (5-L-Glutamyl)-L-amino acid. Glutathione + L-Amino acid <=> Cys-Gly + (5-L-Glutamyl)-L-amino acid (R01262, EC 2.3.2.2). Catalysed by gamma-glutamyltranspeptidase / glutathione hydrolase: ggt.
Glutathione <=> R-S-Glutathione. RX + Glutathione <=> Halide + R-S-Glutathione (R03522, EC 2.5.1.18). Catalysed by glutathione S-transferase: IX83_08520.
R-S-Glutathione <=> R-S-Cysteinylglycine. R-S-Glutathione + H2O <=> R-S-Cysteinylglycine + L-Glutamate (R03916, EC 2.3.2.2). Catalysed by gamma-glutamyltranspeptidase / glutathione hydrolase: ggt.
R-S-Cysteinylglycine <=> S-Substituted L-cysteine. R-S-Cysteinylglycine + H2O <=> S-Substituted L-cysteine + Glycine (R04951, EC 3.4.11.1, 3.4.11.2). Catalysed by leucyl aminopeptidase: IX83_06640; aminopeptidase N: IX83_04560.
Glutathione disulfide <=> Glutathione. 2 Glutathione + NADP+ <=> Glutathione disulfide + NADPH + H+ (R00115, EC 1.8.1.7). Catalysed by glutathione reductase (NADPH): IX83_06540.
Nitroalkane <=> Nitrite. Ethylnitronate + Oxygen + Reduced FMN <=> Acetaldehyde + Nitrite + FMN + H2O (R00025, EC 1.13.12.16). Catalysed by nitronate monooxygenase: IX83_02340.
Peptide <=> L-Proline. Peptide + H2O <=> L-Proline + Peptide (R00135, EC 3.4.11.5). Catalysed by proline iminopeptidase: IX83_03205.
L-Asparagine <=> L-Aspartate. L-Asparagine + H2O <=> L-Aspartate + Ammonia (R00485, EC 3.5.1.1). Catalysed by L-asparaginase: IX83_07325.
ITP <=> IMP. ITP + H2O <=> IMP + Diphosphate (R00720, EC 3.6.1.66). Catalysed by XTP/dITP diphosphohydrolase: IX83_04165.
ITP <=> IDP. ATP + IDP <=> ADP + ITP (R00722, EC 2.7.4.6). Catalysed by nucleoside-diphosphate kinase: IX83_04510.
Ethanol <=> Acetaldehyde. Ethanol + NAD+ <=> Acetaldehyde + NADH + H+ (R00754, EC 1.1.1.1). Catalysed by alcohol / (R,R)-butanediol / aldehyde dehydrogenase: IX83_03610.
ADP-ribose <=> D-Ribose 5-phosphate. ADP-ribose + H2O <=> AMP + D-Ribose 5-phosphate (R01054, EC 3.6.1.13, 3.6.1.-). Catalysed by ADP-ribose diphosphatase: IX83_06765.
Acyl-[acyl-carrier protein] <=> trans-2,3-Dehydroacyl-[acyl-carrier protein]. Acyl-[acyl-carrier protein] + NADP+ <=> trans-2,3-Dehydroacyl-[acyl-carrier protein] + NADPH + H+ (R01404, EC 1.3.1.10). Catalysed by enoyl-[acyl-carrier protein] reductase I: IX83_06795.
Deoxycytidine <=> dCMP. dCMP + H2O <=> Deoxycytidine + Orthophosphate (R01664, EC 3.1.3.5). Catalysed by 5'/3'-nucleotidase: IX83_05475.
Pyridoxal <=> Pyridoxamine. Pyridoxamine + H2O + Oxygen <=> Pyridoxal + Ammonia + Hydrogen peroxide (R01710, EC 1.4.3.5). Catalysed by pyridoxamine 5'-phosphate oxidase: IX83_07625.
Pyridoxal <=> Pyridoxine. Pyridoxine + Oxygen <=> Pyridoxal + Hydrogen peroxide (R01711, EC 1.4.3.5). Catalysed by pyridoxamine 5'-phosphate oxidase: IX83_07625.
(R)-S-Lactoylglutathione <=> (R)-Lactate. (R)-S-Lactoylglutathione + H2O <=> Glutathione + (R)-Lactate (R01736, EC 3.1.2.6). Catalysed by hydroxyacylglutathione hydrolase: IX83_06805.
O-Acetyl-L-homoserine <=> L-Homoserine. Acetyl-CoA + L-Homoserine <=> CoA + O-Acetyl-L-homoserine (R01776, EC 2.3.1.31). Catalysed by homoserine O-succinyltransferase/O-acetyltransferase: IX83_00930.
O-Acetyl-L-homoserine <=> L-Homocysteine. O-Acetyl-L-homoserine + Thiosulfate + Thioredoxin + H+ <=> L-Homocysteine + Sulfite + Thioredoxin disulfide + Acetate (R02026). Catalysed by cystathionine gamma-synthase: IX83_03825.
Imidazole-4-acetaldehyde <=> Imidazole-4-acetate. Imidazole-4-acetaldehyde + NAD+ + H2O <=> Imidazole-4-acetate + NADH + H+ (R04065, EC 1.2.1.3). Catalysed by aldehyde dehydrogenase (NAD+): IX83_03970.
Nicotinamide-beta-riboside <=> Nicotinamide D-ribonucleotide. Nicotinamide D-ribonucleotide + H2O <=> Nicotinamide-beta-riboside + Orthophosphate (R02323, EC 3.1.3.5). Catalysed by 5'/3'-nucleotidase: IX83_05475.
Nicotinamide D-ribonucleotide <=> NAD+. ATP + Nicotinamide D-ribonucleotide <=> Diphosphate + NAD+ (R00137, EC 2.7.7.18). Catalysed by nicotinate-nucleotide adenylyltransferase: IX83_04995.
Nicotinamide D-ribonucleotide <=> Nicotinate D-ribonucleotide. Nicotinamide D-ribonucleotide + H2O <=> Nicotinate D-ribonucleotide + Ammonia (R02322, EC 3.5.1.42). Catalysed by nicotinamide-nucleotide amidase: IX83_03480.
Deoxyuridine <=> dUMP. dUMP + H2O <=> Deoxyuridine + Orthophosphate (R02102, EC 3.1.3.5). Catalysed by 5'/3'-nucleotidase: IX83_05475.
(R)-S-Lactoylglutathione <=> Methylglyoxal. (R)-S-Lactoylglutathione <=> Glutathione + Methylglyoxal (R02530, EC 4.4.1.5). Catalysed by lactoylglutathione lyase: IX83_01320.
beta-D-Fructose 6-phosphate <=> alpha-D-Glucose 6-phosphate. alpha-D-Glucose 6-phosphate <=> beta-D-Fructose 6-phosphate (R02740, EC 5.3.1.9). Catalysed by glucose-6-phosphate isomerase: IX83_00935.
3-Oxoacyl-[acyl-carrier protein] <=> (3R)-3-Hydroxyacyl-[acyl-carrier protein]. (3R)-3-Hydroxyacyl-[acyl-carrier protein] + NADP+ <=> 3-Oxoacyl-[acyl-carrier protein] + NADPH + H+ (R02767, EC 1.1.1.100). Catalysed by 3-oxoacyl-[acyl-carrier protein] reductase: fabG.
(3R)-3-Hydroxyacyl-[acyl-carrier protein] <=> trans-2,3-Dehydroacyl-[acyl-carrier protein]. (3R)-3-Hydroxyacyl-[acyl-carrier protein] <=> trans-2,3-Dehydroacyl-[acyl-carrier protein] + H2O (R10208, EC 4.2.1.59). Catalysed by 3-hydroxyacyl-[acyl-carrier-protein] dehydratase: fabZ.
UDP-N-acetylmuramoyl-L-alanine <=> UDP-N-acetylmuramoyl-L-alanyl-D-glutamate. ATP + UDP-N-acetylmuramoyl-L-alanine + D-Glutamate <=> ADP + Orthophosphate + UDP-N-acetylmuramoyl-L-alanyl-D-glutamate (R02783, EC 6.3.2.9). Catalysed by UDP-N-acetylmuramoylalanine--D-glutamate ligase: IX83_02395.
UDPMurNAc(oyl-L-Ala-D-gamma-Glu-L-Lys-D-Ala-D-Ala) <=> MurAc(oyl-L-Ala-D-gamma-Glu-L-Lys-D-Ala-D-Ala)-diphospho-undecaprenol. UDPMurNAc(oyl-L-Ala-D-gamma-Glu-L-Lys-D-Ala-D-Ala) + di-trans,poly-cis-Undecaprenyl phosphate <=> UMP + MurAc(oyl-L-Ala-D-gamma-Glu-L-Lys-D-Ala-D-Ala)-diphospho-undecaprenol (R05629, EC 2.7.8.13). Catalysed by phospho-N-acetylmuramoyl-pentapeptide-transferase: IX83_02390.
MurAc(oyl-L-Ala-D-gamma-Glu-L-Lys-D-Ala-D-Ala)-diphospho-undecaprenol <=> Undecaprenyl-diphospho-N-acetylmuramoyl-(N-acetylglucosamine)-L-alanyl-gamma-D-glutamyl-L-lysyl-D-alanyl-D-alanine. MurAc(oyl-L-Ala-D-gamma-Glu-L-Lys-D-Ala-D-Ala)-diphospho-undecaprenol + UDP-N-acetyl-alpha-D-glucosamine <=> Undecaprenyl-diphospho-N-acetylmuramoyl-(N-acetylglucosamine)-L-alanyl-gamma-D-glutamyl-L-lysyl-D-alanyl-D-alanine + UDP (R05662, EC 2.4.1.227). Catalysed by UDP-N-acetylglucosamine--N-acetylmuramyl-(pentapeptide) pyrophosphoryl-undecaprenol N-acetylglucosamine transferase: IX83_02405.
XTP <=> Xanthosine 5'-phosphate. XTP + H2O <=> Xanthosine 5'-phosphate + Diphosphate (R02720, EC 3.6.1.66). Catalysed by XTP/dITP diphosphohydrolase: IX83_04165.
Pantetheine <=> Pantetheine 4'-phosphate. ATP + Pantetheine <=> ADP + Pantetheine 4'-phosphate (R02971, EC 2.7.1.33). Catalysed by type III pantothenate kinase: IX83_00475.
UDP-N-acetylmuramoyl-L-alanine <=> UDP-N-acetylmuramate. ATP + UDP-N-acetylmuramate + L-Alanine <=> ADP + Orthophosphate + UDP-N-acetylmuramoyl-L-alanine (R03193, EC 6.3.2.8). Catalysed by UDP-N-acetylmuramate--alanine ligase: murC (IX83_02410).
O-Acetyl-L-homoserine <=> L-Cystathionine. O-Acetyl-L-homoserine + L-Cysteine <=> L-Cystathionine + Acetate (R03217, EC 2.5.1.48). Catalysed by cystathionine gamma-synthase: IX83_03825.
4-Trimethylammoniobutanal <=> 4-Trimethylammoniobutanoate. 4-Trimethylammoniobutanal + NAD+ + H2O <=> 4-Trimethylammoniobutanoate + NADH + H+ (R03283, EC 1.2.1.3). Catalysed by aldehyde dehydrogenase (NAD+): IX83_03970.
3'-AMP <=> Adenosine. 3'-AMP + H2O <=> Adenosine + Orthophosphate (R01562, EC 3.1.3.6). Catalysed by 5'/3'-nucleotidase: IX83_05475.
3'-UMP <=> Uridine. 3'-UMP + H2O <=> Uridine + Orthophosphate (R01877, EC 3.1.3.6). Catalysed by 5'/3'-nucleotidase: IX83_05475.
Carbamate <=> Carbamoyl phosphate. ATP + Carbamate <=> ADP + Carbamoyl phosphate (R01395, EC 6.3.5.5). Catalysed by carbamoyl-phosphate synthase large subunit: carB; carbamoyl-phosphate synthase small subunit: IX83_01945.
Glutaminyl-tRNA <=> L-Glutamine. ATP + L-Glutamine + tRNA(Gln) <=> AMP + Diphosphate + Glutaminyl-tRNA (R03652, EC 6.1.1.18). Catalysed by glutaminyl-tRNA synthetase: IX83_01615.
Glutaminyl-tRNA <=> L-Glutamyl-tRNA(Gln). Glutaminyl-tRNA + L-Glutamate + Orthophosphate + ADP <=> L-Glutamyl-tRNA(Gln) + L-Glutamine + ATP + H2O (R03905, EC 6.3.5.7). Catalysed by aspartyl-tRNA(Asn)/glutamyl-tRNA(Gln) amidotransferase subunit A: IX83_01130; aspartyl-tRNA(Asn)/glutamyl-tRNA(Gln) amidotransferase subunit B: gatB (IX83_01125); aspartyl-tRNA(Asn)/glutamyl-tRNA(Gln) amidotransferase subunit C: IX83_01135.
3'-CMP <=> Cytidine. 3'-CMP + H2O <=> Cytidine + Orthophosphate (R02370, EC 3.1.3.6). Catalysed by 5'/3'-nucleotidase: IX83_05475.
5-Hydroxyindoleacetaldehyde <=> 5-Hydroxyindoleacetate. 5-Hydroxyindoleacetaldehyde + NAD+ + H2O <=> 5-Hydroxyindoleacetate + H+ + NADH (R04903, EC 1.2.1.3). Catalysed by aldehyde dehydrogenase (NAD+): IX83_03970.
L-Selenocysteine <=> L-Selenocystathionine. O-Phosphorylhomoserine + L-Selenocysteine <=> L-Selenocystathionine + Orthophosphate (R04944, EC 2.5.1.48). Catalysed by cystathionine gamma-synthase: IX83_03825.
L-Selenocystathionine <=> Selenohomocysteine. L-Selenocystathionine + H2O <=> Selenohomocysteine + Ammonia + Pyruvate (R04941, EC 4.4.1.13). Catalysed by cysteine-S-conjugate beta-lyase: IX83_00625.
Selenohomocysteine <=> L-Selenomethionine. Selenohomocysteine + 5-Methyltetrahydropteroyltri-L-glutamate <=> L-Selenomethionine + Tetrahydropteroyltri-L-glutamate (R09365, EC 2.1.1.14). Catalysed by 5-methyltetrahydropteroyltriglutamate--homocysteine methyltransferase: IX83_02360.
L-Selenomethionine <=> Selenomethionyl-tRNA(Met). ATP + L-Selenomethionine + tRNA(Met) <=> AMP + Diphosphate + Selenomethionyl-tRNA(Met) (R04773, EC 6.1.1.10). Catalysed by methionyl-tRNA synthetase: metG (IX83_03215).
L-Selenocysteine <=> L-Selenocystathionine. O-Succinyl-L-homoserine + L-Selenocysteine <=> L-Selenocystathionine + Succinate (R04946, EC 2.5.1.48). Catalysed by cystathionine gamma-synthase: IX83_03825.
Guanosine 3'-phosphate <=> Guanosine. Guanosine 3'-phosphate + H2O <=> Guanosine + Orthophosphate (R02148, EC 3.1.3.6). Catalysed by 5'/3'-nucleotidase: IX83_05475.
trans-3-Chloroacrylic acid <=> trans-3-Chloroallyl aldehyde. trans-3-Chloroallyl aldehyde + H2O <=> trans-3-Chloroacrylic acid + 2 H+ (R05237, EC 1.2.1.3). Catalysed by aldehyde dehydrogenase (NAD+): IX83_03970.
cis-3-Chloroacrylic acid <=> cis-3-Chloroallyl aldehyde. cis-3-Chloroallyl aldehyde + H2O <=> cis-3-Chloroacrylic acid + 2 H+ (R05238, EC 1.2.1.3). Catalysed by aldehyde dehydrogenase (NAD+): IX83_03970.
Chloroacetic acid <=> Chloroacetaldehyde. Chloroacetaldehyde + NAD+ + H2O <=> Chloroacetic acid + NADH + H+ (R05286, EC 1.2.1.3). Catalysed by aldehyde dehydrogenase (NAD+): IX83_03970.
L-Allothreonine <=> L-2-Amino-3-oxobutanoic acid. L-Allothreonine + NADP+ <=> L-2-Amino-3-oxobutanoic acid + NADPH + H+ (R10851, EC 1.1.1.381). Catalysed by 3-hydroxy acid dehydrogenase / malonic semialdehyde reductase: IX83_00080.
H. pylori KDO2-lipid IVA <=> Stearoyl-KDO2-lipid IVA. Octadecanoyl-[acyl-carrier protein] + H. pylori KDO2-lipid IVA <=> Stearoyl-KDO2-lipid IVA + Acyl-carrier protein (R12193, EC 2.3.1.-). Catalysed by Kdo2-lipid IVA lauroyltransferase/acyltransferase: IX83_04820.
Acyl-[acyl-carrier protein] <=> Acyl phosphate. Acyl-[acyl-carrier protein] + Orthophosphate <=> Acyl phosphate + Acyl-carrier protein (R12240, EC 2.3.1.274). Catalysed by phosphate acyltransferase: IX83_08040.
Acyl-[acyl-carrier protein] + Malonyl-[acyl-carrier protein] <=> 3-Oxoacyl-[acyl-carrier protein] + CO2 + Acyl-carrier protein (R02768, EC 2.3.1.179, 2.3.1.41). Catalysed by 3-oxoacyl-[acyl-carrier-protein] synthase I: IX83_08140; 3-oxoacyl-[acyl-carrier-protein] synthase II: IX83_08015, IX83_08160.

## Other genes on the map
IX83_02510: cbb3-type cytochrome c oxidase subunit I [K00404; EC 7.1.1.9]
IX83_02515: peptidase S41 [K00405]
IX83_02525: cytochrome oxidase subunit III [K00406]
IX83_02520: hypothetical protein [K00407]
IX83_00825: ubiquinol-cytochrome C reductase [K00411; EC 7.1.1.8]
IX83_00830: cytochrome B [K00412]
IX83_00835: cytochrome C [K00413]
IX83_03890: ATP synthase subunit A [K02108]
IX83_03900: ATP synthase subunit B [K02109]
IX83_03895: ATP synthase F0F1 subunit C [K02110]
IX83_03910: ATP F0F1 synthase subunit alpha [K02111; EC 7.1.2.2, 7.2.2.1]
IX83_03920: ATP synthase F0F1 subunit beta [K02112; EC 7.1.2.2, 7.2.2.1]
IX83_03905: ATP synthase F0F1 subunit delta [K02113]
IX83_03925: ATP synthase F0F1 subunit epsilon [K02114]
IX83_03915: ATP F0F1 synthase subunit gamma [K02115]
IX83_05145: hypothetical protein [K02843; EC 2.4.99.24]
IX83_02380: cell division protein [K03587; EC 3.4.16.4]
IX83_00485: cytochrome C550 [K07258; EC 3.4.16.4]
IX83_07920: hypothetical protein [K07259; EC 3.4.16.4, 3.4.21.-]

The pathway described above: Metabolic pathways - Basilea psittacipulmonis
KEGG pathway bpsi01100

## Modules complete in this genome
Cysteine biosynthesis, serine => cysteine (M00021)
Shikimate pathway, phosphoenolpyruvate + erythrose-4P => chorismate (M00022)
Tryptophan biosynthesis, chorismate => tryptophan (M00023)
Phenylalanine biosynthesis, chorismate => phenylpyruvate => phenylalanine (M00024)
Tyrosine biosynthesis, chorismate => HPP => tyrosine (M00025)
Histidine biosynthesis, PRPP => histidine (M00026)
Ornithine biosynthesis, glutamate => ornithine (M00028)
De novo purine biosynthesis, PRPP + glutamine => IMP (M00048)
Adenine ribonucleotide biosynthesis, IMP => ADP,ATP (M00049)
Guanine ribonucleotide biosynthesis, IMP => GDP,GTP (M00050)
Pyrimidine ribonucleotide biosynthesis, UMP => UDP/UTP,CDP/CTP (M00052)
Cytochrome c oxidase, cbb3-type (M00156)
Deoxyribonucleotide biosynthesis, ADP/GDP/CDP/UDP => dATP/dGTP/dCTP/dUTP (M00053)
CMP-KDO biosynthesis, ribulose-5P => CMP-KDO (M00063)
C1-unit interconversion, prokaryotes (M00140)
NADH:quinone oxidoreductase, prokaryotes (M00144)
Succinate dehydrogenase, prokaryotes (M00149)
Citrate cycle, first carbon oxidation, oxaloacetate => 2-oxoglutarate (M00010)
Citrate cycle, second carbon oxidation, 2-oxoglutarate => oxaloacetate (M00011)
Glyoxylate cycle (M00012)
PRPP biosynthesis, ribose-5P => PRPP (M00005)
Citrate cycle (TCA cycle, Krebs cycle) (M00009)
Lysine biosynthesis, succinyl-DAP pathway, aspartate => lysine (M00016)
Methionine biosynthesis, aspartate => homoserine => methionine (M00017)
Threonine biosynthesis, aspartate => homoserine => threonine (M00018)
Coenzyme A biosynthesis, pantothenate => CoA (M00120)
Biotin biosynthesis, pimeloyl-ACP/CoA => biotin (M00123)
Cytochrome bc1 complex respiratory unit (M00151)
Betaine biosynthesis, choline => betaine (M00555)
Glycine cleavage system (M00621)
F-type ATPase, prokaryotes and chloroplasts (M00157)
Leucine biosynthesis, 2-oxoisovalerate => 2-oxoisocaproate (M00432)
Fatty acid biosynthesis, initiation (M00082)
Fatty acid biosynthesis, elongation (M00083)
Phosphatidylethanolamine (PE) biosynthesis, PA => PS => PE (M00093)
Arginine biosynthesis, ornithine => arginine (M00844)
Lipoic acid biosynthesis, plants and bacteria, octanoyl-ACP => dihydrolipoyl-E2/H (M00881)
Pyrimidine deoxyribonucleotide biosynthesis, UDP => dTTP (M00938)
CMP-Neu5Ac biosynthesis, bacteria, UDP-GlcNAc => CMP-Neu5Ac (M00922)
Proline degradation, proline => glutamate (M00970)
UDP-GlcNAc biosynthesis, prokaryotes, Fru-6P => UDP-GlcNAc (M00909)
UDP-MurNAc biosynthesis, Fru-6P => UDP-MurNAc (M00995)
GDP-L-Fuc biosynthesis, GDP-Man => GDP-L-Fuc (M01016)
PreQ1 biosynthesis, GTP => 7-Aminomethyl-7-deazaguanine (M00988)
UDP-ManNAcA biosynthesis, UDP-GlcNAc => UDP-ManNAcA (M01014)

## Related pathways
Glycolysis / Gluconeogenesis; Citrate cycle (TCA cycle); Pentose phosphate pathway; Pentose and glucuronate interconversions; Fructose and mannose metabolism; Galactose metabolism; Fatty acid biosynthesis; Ubiquinone and other terpenoid-quinone biosynthesis; Oxidative phosphorylation; Arginine biosynthesis; Purine metabolism; Pyrimidine metabolism; Alanine, aspartate and glutamate metabolism; Glycine, serine and threonine metabolism; Monobactam biosynthesis; Cysteine and methionine metabolism; Valine, leucine and isoleucine degradation; Valine, leucine and isoleucine biosynthesis; Lysine biosynthesis; Lysine degradation; Arginine and proline metabolism; Histidine metabolism; Tyrosine metabolism; Phenylalanine metabolism; Tryptophan metabolism; Phenylalanine, tyrosine and tryptophan biosynthesis; Novobiocin biosynthesis; Selenocompound metabolism; Cyanoamino acid metabolism; D-Amino acid metabolism; Glutathione metabolism; Starch and sucrose metabolism; Amino sugar and nucleotide sugar metabolism; Streptomycin biosynthesis; Polyketide sugar unit biosynthesis; Lipopolysaccharide biosynthesis; O-Antigen nucleotide sugar biosynthesis; Exopolysaccharide biosynthesis; Peptidoglycan biosynthesis; Teichoic acid biosynthesis; Glycerolipid metabolism; Inositol phosphate metabolism; Glycerophospholipid metabolism; Pyruvate metabolism; Chloroalkane and chloroalkene degradation; Glyoxylate and dicarboxylate metabolism; Propanoate metabolism; Butanoate metabolism; C5-Branched dibasic acid metabolism; One carbon pool by folate; Methane metabolism; Carbon fixation by Calvin cycle; Other carbon fixation pathways; Thiamine metabolism; Riboflavin metabolism; Vitamin B6 metabolism; Nicotinate and nicotinamide metabolism; Pantothenate and CoA biosynthesis; Biotin metabolism; Lipoic acid metabolism; Folate biosynthesis; Porphyrin metabolism; Terpenoid backbone biosynthesis; Nitrogen metabolism; Sulfur metabolism; Biosynthesis of various plant secondary metabolites
